A KEGG organism pathway
Organism: Polaribacter sp. BM10 (Prokaryotes > Bacteria > Bacteroidota > Polaribacter)
The steps and any description are KEGG's general ones. This genome's genes are matched to them by orthology.

Reaction sequence 1
1. alpha-D-Galactose => alpha-D-Galactose 1-phosphate. ATP + alpha-D-Galactose <=> ADP + alpha-D-Galactose 1-phosphate (R01092, EC 2.7.1.6). Catalysed by galactokinase: BXQ17_12175.
2. alpha-D-Galactose 1-phosphate <=> UDP-alpha-D-galactose. UDP-glucose + alpha-D-Galactose 1-phosphate <=> D-Glucose 1-phosphate + UDP-alpha-D-galactose (R00955, EC 2.7.7.12). Catalysed by UDPglucose--hexose-1-phosphate uridylyltransferase: BXQ17_12170.

Reaction sequence 2 (genes listed for only part of it)
1. D-Fructose 6-phosphate => D-Glucosamine 6-phosphate. L-Glutamine + D-Fructose 6-phosphate <=> L-Glutamate + D-Glucosamine 6-phosphate (R00768, EC 2.6.1.16). Catalysed by glutamine---fructose-6-phosphate transaminase (isomerizing): BXQ17_11385.
2. D-Glucosamine 6-phosphate <=> alpha-D-Glucosamine 1-phosphate. Reaction R02060. No gene is listed for this step.
3. alpha-D-Glucosamine 1-phosphate => N-Acetyl-alpha-D-glucosamine 1-phosphate. Reaction R05332. No gene is listed for this step.
4. N-Acetyl-alpha-D-glucosamine 1-phosphate => UDP-N-acetyl-alpha-D-glucosamine. Reaction R00416. No gene is listed for this step.
5. UDP-N-acetyl-alpha-D-glucosamine => UDP-N-acetyl-3-(1-carboxyvinyl)-D-glucosamine. Phosphoenolpyruvate + UDP-N-acetyl-alpha-D-glucosamine <=> UDP-N-acetyl-3-(1-carboxyvinyl)-D-glucosamine + Orthophosphate (R00660, EC 2.5.1.7). Catalysed by UDP-N-acetylglucosamine 1-carboxyvinyltransferase: BXQ17_02230.
6. UDP-N-acetyl-3-(1-carboxyvinyl)-D-glucosamine => UDP-N-acetylmuramate. UDP-N-acetylmuramate + NAD+ <=> UDP-N-acetyl-3-(1-carboxyvinyl)-D-glucosamine + NADH + H+ (R03191, EC 1.3.1.98). Catalysed by UDP-N-acetylmuramate dehydrogenase: BXQ17_01705. Alternatively: UDP-N-acetylmuramate + NADP+ <=> UDP-N-acetyl-3-(1-carboxyvinyl)-D-glucosamine + NADPH + H+ (R03192, EC 1.3.1.98). Catalysed by UDP-N-acetylmuramate dehydrogenase: BXQ17_01705.

Reaction sequence 3 (genes listed for only part of it)
1. D-Fructose 6-phosphate <=> D-Mannose 6-phosphate. D-Mannose 6-phosphate <=> D-Fructose 6-phosphate (R00772, EC 5.3.1.8). Catalysed by mannose-6-phosphate isomerase: BXQ17_03605.
2. D-Mannose 6-phosphate <=> D-Mannose 1-phosphate (R01818, EC 5.4.2.8). Catalysed by phosphomannomutase: BXQ17_05455.
3. D-Mannose 1-phosphate <=> GDP-mannose. Reaction R00885. No gene is listed for this step.

Further reactions
1,6-Anhydro-N-acetyl-beta-muramate => N-Acetylmuramic acid 6-phosphate. ATP + 1,6-Anhydro-N-acetyl-beta-muramate + H2O <=> ADP + N-Acetylmuramic acid 6-phosphate (R12755, EC 2.7.1.170). Catalysed by anhydro-N-acetylmuramic acid kinase: BXQ17_13840.
alpha-D-Glucose 6-phosphate <=> D-Glucose 1-phosphate. D-Glucose 1-phosphate <=> alpha-D-Glucose 6-phosphate (R00959, EC 5.4.2.2). Catalysed by phosphoglucomutase: BXQ17_05195.
UDP-glucose => UDP-glucuronate. UDP-glucose + H2O + 2 NAD+ <=> UDP-glucuronate + 2 NADH + 2 H+ (R00286, EC 1.1.1.22). Catalysed by UDPglucose 6-dehydrogenase: BXQ17_13910.
UDP-glucose <=> UDP-alpha-D-galactose (R00291, EC 5.1.3.2). Catalysed by UDP-glucose 4-epimerase: BXQ17_02120, BXQ17_06930, BXQ17_12190.
UDP-N-acetyl-alpha-D-glucosamine <=> UDP-N-acetyl-D-galactosamine (R00418, EC 5.1.3.7). Catalysed by UDP-N-acetylglucosamine/UDP-N-acetyl-alpha-D-glucosaminouronate 4-epimerase: BXQ17_13885.
Chitobiose => N-Acetyl-D-glucosamine. Chitobiose + H2O <=> 2 N-Acetyl-D-glucosamine (R00022, EC 3.2.1.52). Catalysed by beta-N-acetylhexosaminidase: BXQ17_00700.
N-Acetylmuramic acid 6-phosphate <=> N-Acetyl-D-glucosamine 6-phosphate. (R)-Lactate + N-Acetyl-D-glucosamine 6-phosphate <=> N-Acetylmuramic acid 6-phosphate + H2O (R08555, EC 4.2.1.126). Catalysed by N-acetylmuramic acid 6-phosphate etherase: BXQ17_00640.
alpha-D-Glucose 6-phosphate <=> beta-D-Fructose 6-phosphate (R02740, EC 5.3.1.9). Catalysed by glucose-6-phosphate isomerase: BXQ17_09505.
alpha-D-Glucose 6-phosphate <=> D-Fructose 6-phosphate (R13199, EC 5.3.1.9). Catalysed by glucose-6-phosphate isomerase: BXQ17_09505.
D-Glucose 1-phosphate <=> ADP-glucose. ATP + D-Glucose 1-phosphate <=> Diphosphate + ADP-glucose (R00948, EC 2.7.7.27). Catalysed by glucose-1-phosphate adenylyltransferase: BXQ17_13740.
D-Glucose 1-phosphate => dTDP-glucose. dTTP + D-Glucose 1-phosphate <=> Diphosphate + dTDP-glucose (R02328, EC 2.7.7.24). Catalysed by glucose-1-phosphate thymidylyltransferase: BXQ17_09060, BXQ17_09155.
D-Fructose => D-Fructose 6-phosphate. ATP + D-Fructose <=> ADP + D-Fructose 6-phosphate (R00760, EC 2.7.1.4). Catalysed by fructokinase: BXQ17_11540.

Compounds on the reference map, across all species
UDP-glucose; D-Glucose; UDP-N-acetyl-alpha-D-glucosamine; UDP-alpha-D-galactose; D-Fructose 6-phosphate; D-Fructose; GDP-mannose; D-Glucose 1-phosphate; N-Acetyl-D-glucosamine; D-Mannose; UDP-glucuronate; D-Xylose; UDP-D-xylose; D-Glucuronate; UDP-N-acetyl-D-galactosamine; D-Arabinose; L-Arabinose; alpha-D-Glucose; D-Mannose 6-phosphate; GDP-L-fucose; D-Glucosamine; D-Galacturonate; D-Glucosamine 6-phosphate; N-Acetyl-D-glucosamine 6-phosphate; GDP-glucose; alpha-D-Galactose 1-phosphate; Chitin; ADP-glucose; CDP-glucose; UDP-D-galacturonate; D-Mannose 1-phosphate; N-Acetyl-D-mannosamine; alpha-D-Glucose 6-phosphate; Pectin; Chitosan; dTDP-glucose; UDP-L-arabinose; GDP-D-mannuronate; alpha-D-Galactose; L-Fucose; UDP-N-acetylmuramate; N-Acetyl-D-galactosamine; UDP-N-acetyl-D-mannosamine; UDP-apiose; Chitobiose; D-Galactosamine; GDP-L-galactose; 1,4-beta-D-Xylan; Arabinan; N-Acetylmuramate; L-Fucose 1-phosphate; UDP-alpha-D-galactofuranose; alpha-D-Xylose 1-phosphate; beta-L-Arabinose 1-phosphate; 1-Phospho-alpha-D-galacturonate; N-Acetyl-D-mannosamine 6-phosphate; N-Acetyl-alpha-D-glucosamine 1-phosphate; UDP-N-acetyl-3-(1-carboxyvinyl)-D-glucosamine; D-Glucuronate 1-phosphate; D-Glucosaminide; alpha-D-Glucosamine 1-phosphate; N-Acetyl-D-galactosamine 6-phosphate; D-Galactosamine 6-phosphate; UDP-6-sulfoquinovose; GDP-L-gulose; alpha-D-Arabinopyranose 1-phosphate; N-Acetylmuramic acid 6-phosphate; GDP-D-arabinopyranose; N-Acetyl-alpha-D-galactosamine 1-phosphate; UDP-L-arabinofuranose; 1,6-Anhydro-N-acetyl-beta-muramate; N-Acetylmuramic acid alpha-1-phosphate; alpha-D-Galactosamine 1-phosphate

This pathway is Amino sugar and nucleotide sugar metabolism - Polaribacter sp. BM10.
KEGG pathway pola00520
Class: Metabolism > Glycan biosynthesis and metabolism

Modules complete in this genome
UDP-Gal biosynthesis, Gal => UDP-Gal (M00554)

Related pathways
Glycolysis / Gluconeogenesis; Pentose and glucuronate interconversions; Fructose and mannose metabolism; Galactose metabolism; Ascorbate and aldarate metabolism; Starch and sucrose metabolism; Streptomycin biosynthesis; Polyketide sugar unit biosynthesis; Acarbose and validamycin biosynthesis; Lipopolysaccharide biosynthesis; Biosynthesis of various nucleotide sugars; Peptidoglycan biosynthesis
